Cell Envelope Biosynthesis in an organism or community that the file does not name
Subsystem of SRR9220670.asm1 (Gibbons-Lab/2021_microbiome_course_data), a genome-scale metabolic model of an organism or community that the file does not name. It holds 32 reactions and 22 genes.
The model file names no subsystems; reactions are grouped by the subsystem or pathway that their identifiers have in BiGG, VMH, KEGG or MetaCyc, so a group may be only a fragment of its pathway.

1. 3-hydroxyacyl-[acyl-carrier-protein] dehydratase (n-C8:0) (3HAD80), EC 2.3.1.-, 2.3.1.85, 2.3.1.86, 4.2.1.58, 4.2.1.59, 4.2.1.61
   (R)-3-Hydroxyoctanoyl-[acyl-carrier protein] → H2O + Trans-Oct-2-enoyl-[acyl-carrier protein]  (cytosol)
   Genes: k141_29_72

2. Enoyl-[acyl-carrier-protein] reductase (NADH) (n-C8:0) (EAR80x), EC 2.3.1.-
   H+ + NADH + Trans-Oct-2-enoyl-[acyl-carrier protein] → NAD+ + Octanoyl-ACP (n-C8:0ACP)  (cytosol)
   Genes: k141_29_67

3. Fatty-acyl-ACP hydrolase (FA80ACPHi), EC 3.1.2.21
   H2O + Octanoyl-ACP (n-C8:0ACP) → Acyl carrier protein + H+ + Octanoate (n-C8:0)  (cytosol)

4. Acyl-[acyl-carrier-protein] synthetase  (n-C14:1) (AACPS2), EC 6.2.1.20
   Acyl carrier protein + ATP + Tetradecenoate (n-C14:1) → AMP + Diphosphate + Cis-tetradec-7-enoyl-[acyl-carrier protein] (n-C14:1)  (cytosol)
   Genes: k141_1_11

5. Acyl-[acyl-carrier-protein] synthetase  (n-C16:1) (AACPS4)
   Acyl carrier protein + ATP + Hexadecenoate (n-C16:1) → AMP + Cis-hexadec-9-enoyl-[acyl-carrier protein] (n-C16:1) + Diphosphate  (cytosol)
   Genes: k141_1_11

6. Acyl-[acyl-carrier-protein] synthetase  (n-C12:0) (AACPS7), EC 6.2.1.
   Acyl carrier protein + ATP + Dodecanoate (n-C12:0) → AMP + Dodecanoyl-ACP (n-C12:0ACP) + Diphosphate  (cytosol)
   Genes: k141_1_11

7. Acyl-[acyl-carrier-protein] synthetase  (n-C8:0) (AACPS9), EC 6.2.1.
   Acyl carrier protein + ATP + Octanoate (n-C8:0) → AMP + Octanoyl-ACP (n-C8:0ACP) + Diphosphate  (cytosol)
   Genes: k141_1_11

8. D-alanine-D-alanine ligase (reversible) (ALAALAr), EC 6.3.2.4
   2 D-Alanine + ATP ⇌ ADP + D-Alanyl-D-alanine + H+ + Phosphate  (cytosol)
   Genes: k141_21_22

9. UDP-N-acetylmuramoyl-L-alanyl-D-glutamyl-meso-2,6-diaminopimeloyl-D-alanyl-D-alanine synthetase (UGMDDS), EC 6.3.2.10
   D-Alanyl-D-alanine + ATP + UDP-N-acetylmuramoyl-L-alanyl-D-gamma-glutamyl-meso-2,6-diaminopimelate → ADP + H+ + Phosphate + UDP-N-acetylmuramoyl-L-alanyl-D-glutamyl-meso-2,6-diaminopimeloyl-D-alanyl-D-alanine  (cytosol)
   Genes: k141_56_12

10. Phospho-N-acetylmuramoyl-pentapeptide-transferase (meso-2,6-diaminopimelate) (PAPPT3), EC 2.7.8.13
   Undecaprenyl phosphate + UDP-N-acetylmuramoyl-L-alanyl-D-glutamyl-meso-2,6-diaminopimeloyl-D-alanyl-D-alanine → Undecaprenyl-diphospho-N-acetylmuramoyl-L-alanyl-D-glutamyl-meso-2,6-diaminopimeloyl-D-alanyl-D-alanine + UMP  (cytosol)
   Genes: k141_56_13

11. UDP-N-acetylglucosamine-N-acetylmuramyl-(pentapeptide)pyrophosphoryl-undecaprenol N-acetylglucosamine transferase (UAGPT3), EC 2.4.1.227
   UDP-N-acetyl-D-glucosamine + Undecaprenyl-diphospho-N-acetylmuramoyl-L-alanyl-D-glutamyl-meso-2,6-diaminopimeloyl-D-alanyl-D-alanine → H+ + Undecaprenyl-diphospho-N-acetylmuramoyl-(N-acetylglucosamine)-L-ala-D-glu-meso-2,6-diaminopimeloyl-D-ala-D-ala + UDP  (cytosol)
   Genes: k141_56_16

12. Fatty-acid-CoA thioesterase (decanoate) (FACOAE100), EC 3.1.2.2
   Decanoyl-CoA (n-C10:0CoA) + H2O → CoA + Decanoate (n-C10:0) + H+  (cytosol)

13. Fatty-acid-CoA thioesterase (tetradecanoate) (FACOAE140), EC 3.1.2.2
   H2O + Tetradecanoyl-CoA (n-C14:0CoA) → CoA + H+ + Tetradecanoate (n-C14:0)  (cytosol)

14. Fatty-acid-CoA ligase (tetradecenoate transport via vectoral Co-A coupling) (FACOAL141t2pp)
   ATP [cytosol] + CoA [cytosol] + H+ [periplasm] + Tetradecenoate (n-C14:1) [periplasm] → AMP [cytosol] + H+ [cytosol] + Diphosphate [cytosol] + Tetradecenoyl-CoA (n-C14:1CoA) [cytosol]

15. Fatty-acid-CoA thioesterase (tetradecenoate) (FACOAE141)
   H2O + Tetradecenoyl-CoA (n-C14:1CoA) → CoA + H+ + Tetradecenoate (n-C14:1)  (cytosol)

16. Fatty-acid-CoA ligase (hexadecenoate transport via vectoral Co-A coupling) (FACOAL161t2pp)
   ATP [cytosol] + CoA [cytosol] + H+ [periplasm] + Hexadecenoate (n-C16:1) [periplasm] → AMP [cytosol] + H+ [cytosol] + Hexadecenoyl-CoA (n-C16:1CoA) [cytosol] + Diphosphate [cytosol]

17. Fatty-acid-CoA thioesterase (hexadecenoate) (FACOAE161)
   H2O + Hexadecenoyl-CoA (n-C16:1CoA) → CoA + H+ + Hexadecenoate (n-C16:1)  (cytosol)

18. Glucosamine-1-phosphate N-acetyltransferase (G1PACT), EC 2.3.1.157, 2.3.1.4
   Acetyl-CoA + D-Glucosamine 1-phosphate → N-Acetyl-D-glucosamine 1-phosphate + CoA + H+  (cytosol)
   Genes: k141_36_20

19. UDP-N-acetylglucosamine diphosphorylase (UAGDP), EC 2.7.7.23
   N-Acetyl-D-glucosamine 1-phosphate + H+ + UTP → Diphosphate + UDP-N-acetyl-D-glucosamine  (cytosol)
   Genes: k141_36_20

20. UDP-N-acetylglucosamine 1-carboxyvinyltransferase (UAGCVT), EC 2.5.1.7
   Phosphoenolpyruvate + UDP-N-acetyl-D-glucosamine → Phosphate + UDP-N-acetyl-3-O-(1-carboxyvinyl)-D-glucosamine  (cytosol)
   Genes: k141_53_6

21. UDP-N-acetylenolpyruvoylglucosamine reductase (UAPGR), EC 1.3.1.98
   H+ + NADPH + UDP-N-acetyl-3-O-(1-carboxyvinyl)-D-glucosamine → NADP+ + UDP-N-acetylmuramate  (cytosol)
   Genes: k141_29_92 or k141_56_18

22. UDP-N-acetylmuramoyl-L-alanine synthetase (UAMAS), EC 6.3.2.8
   L-Alanine + ATP + UDP-N-acetylmuramate → ADP + H+ + Phosphate + UDP-N-acetylmuramoyl-L-alanine  (cytosol)
   Genes: k141_56_17

23. UDP-N-acetylmuramoyl-L-alanyl-D-glutamate synthetase (UAMAGS), EC 6.3.2.9
   ATP + D-Glutamate + UDP-N-acetylmuramoyl-L-alanine → ADP + H+ + Phosphate + UDP-N-acetylmuramoyl-L-alanyl-D-glutamate  (cytosol)
   Genes: k141_56_14

24. UDP-N-acetylmuramoyl-L-alanyl-D-glutamyl-meso-2,6-diaminopimelate synthetase (UAAGDS), EC 6.3.2.13
   Meso-2,6-Diaminoheptanedioate + ATP + UDP-N-acetylmuramoyl-L-alanyl-D-glutamate → ADP + H+ + Phosphate + UDP-N-acetylmuramoyl-L-alanyl-D-gamma-glutamyl-meso-2,6-diaminopimelate  (cytosol)
   Genes: k141_18_11 or k141_33_11 or k141_56_12

25. UTP-glucose-1-phosphate uridylyltransferase (irreversible) (GALUi), EC 2.7.7.64, 2.7.7.9
   D-Glucose 1-phosphate + H+ + UTP → Diphosphate + UDPglucose  (cytosol)
   Genes: k141_10_5 or k141_27_9

26. Glutamine-fructose-6-phosphate transaminase (GF6PTA), EC 2.6.1.16
   D-Fructose 6-phosphate + L-Glutamine → D-Glucosamine 6-phosphate + L-Glutamate  (cytosol)
   Genes: k141_39_1

27. Phosphoglucosamine mutase (PGAMT), EC 5.4.2.10
   D-Glucosamine 1-phosphate ⇌ D-Glucosamine 6-phosphate  (cytosol)
   Genes: k141_18_22 or k141_70_80

28. Glutamate racemase (GLUR), EC 5.1.1.3
   D-Glutamate ⇌ L-Glutamate  (cytosol)
   Genes: k141_33_9

29. Undecaprenyl-diphosphatase (UDCPDP)
   H2O + Undecaprenyl diphosphate → H+ + Phosphate + Undecaprenyl phosphate  (cytosol)
   Genes: k141_50_39

30. Undecaprenyl-diphosphatase (periplasm) (UDCPDPex)
   H2O + Undecaprenyl diphosphate → H+ + Phosphate + Undecaprenyl phosphate  (extracellular space)
   Genes: k141_50_39

31. GDP-mannose phyrophosphatase (GDPMNP), EC 3.6.1.-, 3.6.1.21
   GDP-D-mannose + H2O → GMP + 2 H+ + D-Mannose 1-phosphate  (cytosol)

32. Mannose-1-phosphate guanylyltransferase (GDP) (MAN1PT2), EC 2.7.7.22
   GDP + H+ + D-Mannose 1-phosphate → GDP-D-mannose + Phosphate  (cytosol)
   Genes: k141_27_9

Genes: k141_29_72, k141_1_11, k141_21_22, k141_29_67, k141_36_20, k141_10_5, k141_27_9, k141_39_1, k141_33_9, k141_56_13, k141_18_22, k141_70_80, k141_18_11, k141_33_11, k141_56_12, k141_53_6, k141_56_16, k141_56_14, k141_56_17, k141_29_92, k141_56_18, k141_50_39